AGORA2 Klebsiella pneumoniae subsp pneumoniae KPNIH6: Exchange and demand reactions
Organism: Klebsiella pneumoniae subsp pneumoniae KPNIH6
2 reactions.

Boundary reactions, cytoplasm, leaves the system: N-Methyl-2-oxoglutaramate.

Boundary reactions, extracellular, both ways: mucolactone.